One subsystem of KBase model GCF_001302585.1, a genome-scale metabolic model of Kibdelosporangium phytohabitans: 11 reactions and 13 genes.
The model file names no subsystems; reactions are grouped by the subsystem or pathway that their identifiers have in BiGG, VMH, KEGG or MetaCyc, so a group may be only a fragment of its pathway.

1. (S)-malate:NAD+ oxidoreductase, EC 1.1.1.299, 1.1.1.37
   NAD + L-Malate <-> NADH + Oxaloacetate + H+  (cytosol)
   Genes: AOZ06_RS48955
   KEGG R00342

2. acetyl-CoA:oxaloacetate C-acetyltransferase (thioester-hydrolysing), EC 2.3.3.1, 2.3.3.16, 2.3.3.3
   H2O + Acetyl-CoA + Oxaloacetate -> CoA + H+ + Citrate  (cytosol)
   Genes: AOZ06_RS22790 and AOZ06_RS03285 and AOZ06_RS03400
   KEGG R00351

3. citrate hydro-lyase (cis-aconitate-forming), EC 4.2.1.3, 4.2.1.4
   Citrate <-> H2O + cis-Aconitate  (cytosol)
   Genes: AOZ06_RS20080
   KEGG R01325

4. isocitrate hydro-lyase (cis-aconitate-forming), EC 4.2.1.3
   Isocitrate <-> H2O + cis-Aconitate  (cytosol)
   Genes: AOZ06_RS20080
   KEGG R01900

5. Succinate:CoA ligase (ADP-forming), EC 6.2.1.5
   ATP + CoA + Succinate <-> ADP + Phosphate + Succinyl-CoA  (cytosol)
   Genes: AOZ06_RS49110 and AOZ06_RS33725 and AOZ06_RS49105 and AOZ06_RS33730
   KEGG R00405

6. succinyl-CoA:enzyme N6-(dihydrolipoyl)lysine S-succinyltransferase, EC 2.3.1.61
   Succinyl-CoA + Dihydrolipoamide <-> CoA + S-Succinyldihydrolipoamide  (cytosol)
   Genes: AOZ06_RS47725
   KEGG R02570

7. 3-Carboxy-1-hydroxypropyl-ThPP:lipoamde, EC 1.2.4.2
   Lipoamide + 3-Carboxy-1-hydroxypropyl-ThPP <-> TPP + S-Succinyldihydrolipoamide  (cytosol)
   Genes: AOZ06_RS47725
   KEGG R03316

8. 2-Oxoglutarate:Thiamin diphosphate 2-oxidoreductase(decarboxylating, EC 1.2.4.2
   2-Oxoglutarate + TPP + H+ -> CO2 + 3-Carboxy-1-hydroxypropyl-ThPP  (cytosol)
   Genes: AOZ06_RS47725
   KEGG R00621

9. (S)-malate hydro-lyase (fumarate-forming), EC 4.2.1.2
   L-Malate <-> H2O + Fumarate  (cytosol)
   Genes: AOZ06_RS14515 or AOZ06_RS06390
   KEGG R01082

10. Isocitrate:NADP+ oxidoreductase (decarboxylating), EC 1.1.1.42
   NADP + Isocitrate <-> NADPH + H+ + Oxalosuccinate  (cytosol)
   Genes: AOZ06_RS48900
   KEGG R01899

11. oxalosuccinate carboxy-lyase (2-oxoglutarate-forming), EC 1.1.1.42, 4.1.1.-
   H+ + Oxalosuccinate -> CO2 + 2-Oxoglutarate  (cytosol)
   Genes: AOZ06_RS48900
   KEGG R00268

Subsystem: Citrate cycle (TCA cycle)